Pyrimidine synthesis in Enterococcus faecalis B1327
Subsystem of AGORA2 Enterococcus faecalis B1327, a genome-scale metabolic model of Enterococcus faecalis B1327, version 2.01. It holds 22 reactions and 15 genes.

reaction | equation | compartment | EC | gene rule | PMID
Carbamoyl-Phosphate Synthase (Glutamine-Hydrolysing) | 2 ATP + L-glutamine + H2O + Bicarbonate -> 2 ADP + Carbamoyl phosphate + L-glutamate + 2 H+ + phosphate | cytosol | 6.3.5.5 | 1151210.3.1395_1.peg or 1151210.3.1396_4.peg | -
aspartate carbamoyltransferase | L-aspartate + Carbamoyl phosphate -> N-Carbamoyl-L-aspartate + H+ + phosphate | cytosol | 2.1.3.2 | 1151210.3.1398_5.peg | -
Dihydroorotase | (S)-dihydroorotate + H2O <-> N-Carbamoyl-L-aspartate + H+ | cytosol | 3.5.2.3 | 1151210.3.1397_6.peg | -
CTP Synthase (Glutamine) | ATP + L-glutamine + H2O + UTP -> ADP + CTP + L-glutamate + 2 H+ + phosphate | cytosol | 6.3.4.2 | 1151210.3.851_19.peg | -
Fumarate dependent DHORD | (S)-dihydroorotate + Fumarate -> Orotate + Succinate | cytosol | 1.3.98.1 | 1151210.3.16_9.peg | -
Orotidine-5-phosphate pyrophosphate phosphoribosyltransferase | Orotate + 5-Phospho-alpha-D-ribose 1-diphosphate -> Orotidine 5-phosphate + Diphosphate | cytosol | 2.4.2.10 | 1151210.3.1391_13.peg | -
Orotidine-5-Phosphate Decarboxylase | H+ + Orotidine 5-phosphate -> CO2 + UMP | cytosol | 4.1.1.23 | 1151210.3.1392_14.peg | -
Uridine Kinase (ATP:Uridine) | ATP + Uridine -> ADP + H+ + UMP | cytosol | 2.7.1.213, 2.7.1.48 | QAI_RS06840 | -
cytidine kinase (dCTP:Cytidine) | Cytidine + dCTP -> CMP + dCDP + H+ | cytosol | 2.7.1.48 | QAI_RS06840 | -
cytidine kinase (dUTP:Cytidine) | Cytidine + dUTP -> CMP + dUDP + H+ | cytosol | 2.7.1.48 | QAI_RS06840 | -
cytidine kinase (dATP:Cytidine) | Cytidine + dATP -> CMP + dADP + H+ | cytosol | 2.7.1.48 | QAI_RS06840 | -
cytidine kinase (dGTP:Cytidine) | Cytidine + dGTP -> CMP + dGDP + H+ | cytosol | 2.7.1.48 | QAI_RS06840 | -
cytidine kinase (dTTP:Cytidine) | Cytidine + dTTP -> CMP + dTDP + H+ | cytosol | 2.7.1.48 | QAI_RS06840 | -
uridine kinase (GTP:Uridine) | GTP + Uridine -> GDP + H+ + UMP | cytosol | 2.7.1.48 | QAI_RS06840 | -
uridine kinase (ITP:Uridine) | ITP(3-) + Uridine -> H+ + IDP(3-) + UMP | cytosol | 2.7.1.48 | QAI_RS06840 | -
uridine kinase (UTP:Uridine) | Uridine + UTP -> H+ + UDP + UMP | cytosol | 2.7.1.48 | QAI_RS06840 | -
uridine kinase (dCTP:Uridine) | dCTP + Uridine -> dCDP + H+ + UMP | cytosol | 2.7.1.48 | QAI_RS06840 | -
uridine kinase (dUTP:Uridine) | dUTP + Uridine -> dUDP + H+ + UMP | cytosol | 2.7.1.48 | QAI_RS06840 | -
uridine kinase (dATP:Uridine) | dATP + Uridine -> dADP + H+ + UMP | cytosol | 2.7.1.48 | QAI_RS06840 | -
uridine kinase (dGTP:Uridine) | dGTP + Uridine -> dGDP + H+ + UMP | cytosol | 2.7.1.48 | QAI_RS06840 | -
uridine kinase (dTTP:Uridine) | dTTP + Uridine -> dTDP + H+ + UMP | cytosol | 2.7.1.48 | QAI_RS06840 | -
yUMP synthetase | alpha-D-Ribose 5-phosphate + uracil <-> H2O + Pseudouridine 5-phosphate | cytosol | 4.2.1.70 | ((QAI_RS19740 or QAI_RS17300) and QAI_RS09160) or unknown genes and QAI_RS11230 and QAI_RS10365 and QAI_RS06105 and unknown gene) | -